Glycine, serine and threonine metabolism in an organism or community that the file does not name
Subsystem of SRR9274755.asm1 (Gibbons-Lab/2021_microbiome_course_data), a genome-scale metabolic model of an organism or community that the file does not name. It holds 11 reactions and 10 genes.
The model file names no subsystems; reactions are grouped by the subsystem or pathway that their identifiers have in BiGG, VMH, KEGG or MetaCyc, so a group may be only a fragment of its pathway.

1. Aminoacetaldehyde CO2 ligase  spontaneous reaction (AALDCDLsi)
   2-Aminomalonate semialdehyde + H+ → Aminoacetaldehyde + CO2  (cytosol)
   Genes: none (spontaneous)

2. ALAS
   Glycine + H+ + Succinyl-CoA ⇌ 5-Amino-4-oxopentanoate + CO2 + CoA  (cytosol)

3. CHOLD3
   Choline + NADP+ → Betaine aldehyde + H+ + NADPH  (cytosol)
   Genes: k141_79_163

4. Betaine-aldehyde dehydrogenase (BETALDHx), EC 1.2.1.8
   Betaine aldehyde + H2O + NAD+ → Glycine betaine + 2 H+ + NADH  (cytosol)
   Genes: k141_57_50
   Rhea 15305, 15306; KEGG R02565; MetaNetX MNXR96237

5. DABAAT, EC 2.6.1.76
   L-2,4-Diaminobutanoate + 2-Oxoglutarate + H+ → L-Aspartate 4-semialdehyde + L-Glutamate  (cytosol)
   Genes: k141_117_19
   Rhea 11160, 11161; KEGG R06977; MetaNetX MNXR97074

6. Glycine-cleavage complex (GCCa), EC 1.4.4.2
   Glycine + H+ + Lipoylprotein S2X → S Aminomethyldihydrolipoylprotein CH6NS2X + CO2  (cytosol)
   Genes: k141_116_12 or (k141_116_12 and k141_93_70) or (k141_116_12 and k141_62_23 and k141_65_141)
   KEGG R03425; MetaNetX MNXR100067

7. 2-Oxobutanoate dehydrogenase, cytosolic (OBDHc)
   2-Oxobutanoate + CoA + NAD+ → CO2 + NADH + Propanoyl-CoA  (cytosol)
   Genes: k141_65_141
   Rhea 33223, 33224; MetaNetX MNXR102133

8. SERDA
   L-Serine → 2-aminoprop-2-enoate + H2O + H+  (cytosol)
   Genes: k141_8_11

9. APDH
   2-aminoprop-2-enoate + H2O + H+ → Ammonium + Pyruvate  (cytosol)

10. Serine racemase (SERR), EC 5.1.1.10, 5.1.1.18
   L-Serine ⇌ D-Serine  (cytosol)
   Genes: k141_57_26
   Rhea 10980, 10981; KEGG R00589; MetaNetX MNXR104348

11. L-serine ammonia-lyase (SER_AL), EC 4.3.1.15, 4.3.1.17, 4.3.1.19
   L-Serine → H+ + Ammonia + Pyruvate  (cytosol)
   Genes: k141_126_33
   Rhea 19169, 19170; KEGG R00220, R00223; MetaNetX MNXR104339

Genes: k141_57_50, k141_79_163, k141_117_19, k141_116_12, k141_93_70, k141_62_23, k141_65_141, k141_8_11, k141_57_26, k141_126_33